Pyrimidine catabolism in Streptococcus gallolyticus subsp gallolyticus ATCC 43143
Subsystem of AGORA2 Streptococcus gallolyticus subsp gallolyticus ATCC 43143, a genome-scale metabolic model of Streptococcus gallolyticus subsp gallolyticus ATCC 43143, version 2.01. It holds 8 reactions and 8 genes.

reaction | equation | compartment | EC | gene rule | PMID
Cytidine Deaminase | Cytidine + H2O + H+ -> Ammonium + Uridine | cytosol | 3.5.4.5 | g.3836.peg.1191 | -
Pyrimidine-Nucleoside Phosphorylase (Uracil) | phosphate + Uridine <-> alpha-D-Ribose 1-phosphate + uracil | cytosol | 2.4.2.2, 2.4.2.3 | g.3836.peg.1971 | -
dCMP deaminase irreversible | dCMP + H2O + H+ -> dUMP + Ammonium | cytosol | - | g.3836.peg.116 | -
Deoxycytidine Deaminase | Deoxycytidine + H2O + H+ -> Deoxyuridine + Ammonium | cytosol | 3.5.4.5 | g.3836.peg.1191 | -
NAD dependent dihydoorotic acid dehydrogenase | (S)-dihydroorotate + NAD+ -> H+ + NADH + Orotate | cytosol | - | 981539.3.955_10.peg or 981539.3.956_11.peg | -
DUTP Diphosphatase | dUTP + H2O -> dUMP + H+ + Diphosphate | cytosol | 3.6.1.-, 3.6.1.23, 3.6.1.9 | g.3836.peg.1936 or g.3836.peg.1439 | -
5, 6-Dihydrouracil:NAD+ Oxidoreductase | 5,6-dihydrouracil + NAD+ -> H+ + NADH + uracil | cytosol | 1.3.1.1 | g.3836.peg.900 | -
5, 6-Dihydrothymine:NAD+ Oxidoreductase | H+ + NADH + Thymine -> 5,6-dihydrothymine + NAD+ | cytosol | 1.3.1.1 | g.3836.peg.900 | -